One subsystem of 104628.50 (emmamglass/ProbioticsAndWomensHealth), a genome-scale metabolic model of Helicobacter suis: 15 reactions and 12 genes.
The model file names no subsystems; reactions are grouped by the subsystem or pathway that their identifiers have in BiGG, VMH, KEGG or MetaCyc, so a group may be only a fragment of its pathway.
Identifiers like hbi:HBZC1_15170 are KEGG genes, often of other species, which seem to stand in for this genome's matching genes.

- UDP-N-acetyl-D-galactosamine + H2O + 2 NAD ⇌ UDP-N-acetyl-D-galactosaminuronic acid + 2 NADH + 3 H+ in the cytosol. rxn04703 (EC 1.1.1.-), encoded by hbi:HBZC1_15170.
- UDP-MurNAc + NADP ⇌ UDP-N-acetylglucosamine enolpyruvate + NADPH + H+ in the cytosol. UDP-N-acetylmuramate:NADP+ oxidoreductase (EC 1.1.1.158, 1.3.1.98), encoded by hbi:HBZC1_02720.
- UDP-MurNAc + NAD ⇌ NADH + H+ + UDP-N-acetylglucosamine enolpyruvate in the cytosol. UDP-N-acetylmuramate:NADP+ oxidoreductase (EC 1.1.1.158, 1.3.1.98), encoded by hbi:HBZC1_02720.
- UDP-2-acetamido-4-amino-2,4,6-trideoxy-beta-L-altrose + 2-Oxoglutarate ⇌ UDP-2-acetamido-2,6-dideoxy-beta-L-arabino-4-hexulose + L-Glutamate in the cytosol. Udp-4-Amino-4,6-Dideoxy-N-Acetyl-Beta-L-Altrosamine:2-Oxoglutarate Aminotransferase (EC 2.6.1.92), encoded by hhm:BN341_11460.
- UDP-2,3-diacetamido-2,3-dideoxy-alpha-D-glucuronate ⇌ UDP-2,3-diacetamido-2,3-dideoxy-alpha-D-mannuronate in the cytosol. 2,3-diacetamido-2,3-dideoxy-alpha-D-glucuronate 2-epimerase (EC 5.1.3.23), encoded by hbi:HBZC1_15210.
- D-Glucosamine phosphate ⇌ D-Glucosamine1-phosphate in the cytosol. Phosphoglucosamine Mutase (EC 5.4.2.10), encoded by hfe:HFELIS_06800.
- D-Glucosamine1-phosphate + Acetyl-CoA → CoA + H+ + N-Acetyl-D-glucosamine1-phosphate in the cytosol. Glucosamine-1-Phosphate N-Acetyltransferase (EC 2.3.1.157), encoded by hfe:HFELIS_12380.
- N-Acetyl-D-glucosamine1-phosphate + UTP ⇌ PPi + UDP-N-acetylglucosamine in the cytosol. Udp-N-Acetylglucosamine Diphosphorylase (EC 2.7.7.23), encoded by hfe:HFELIS_12380.
- UDP-N-acetylglucosamine + Phosphoenolpyruvate → UDP-N-acetylglucosamine enolpyruvate + Phosphate in the cytosol. Phosphoenolpyruvate:Udp-N-Acetyl-D-Glucosamine 1-Carboxyvinyl-Transferase (EC 2.5.1.7), encoded by hbi:HBZC1_05190.
- UDP-N-acetylglucosamine → UDP-2-acetamido-2,6-dideoxy-beta-L-arabino-4-hexulose + H2O in the cytosol. Udp-N-Acetylglucosamine Hydro-Lyase (Inverting; Udp-2-Acetamido-2,6-Dideoxy-Beta-L-Arabino-Hexos-4-Ulose-Forming) (EC 4.2.1.115), encoded by hhm:BN341_6220.
- UDP-N-acetylglucosamine ⇌ UDP-N-acetyl-D-mannosamine in the cytosol. UDP-N-acetyl-D-glucosamine 2-epimerase (EC 5.1.3.14), no gene assigned.
- Acetyl-CoA + UDP-2-acetamido-4-amino-2,4,6-trideoxy-beta-L-altrose → CoA + H+ + UDP-2,4-bis(acetamido)-2,4,6-trideoxy-beta-L-altropyranose in the cytosol. acetyl-CoA:UDP-4-amino-4,6-dideoxy-N-acetyl-beta-L-altrosamine 4-N-acetyltransferase (EC 2.3.1.-, 2.3.1.202), encoded by hbi:HBZC1_10960.
- UDP-2,4-bis(acetamido)-2,4,6-trideoxy-beta-L-altropyranose + H2O ⇌ 2,4-Bis(acetamido)-2,4,6-trideoxy-beta-L-altropyranose + UDP in the cytosol. UDP-2,4-bis(acetamido)-2,4,6-trideoxy-beta-L-altropyranose hydrolase (EC 3.6.1.57), encoded by hhm:BN341_3120.
- H2O + Phosphoenolpyruvate + 2,4-Bis(acetamido)-2,4,6-trideoxy-beta-L-altropyranose → 5,7-Bis(acetylamino)-3,5,7,9-tetradeoxy-L-glycero-alpha-L-manno-2-nonulopyranosonic acid + Phosphate in the cytosol. phosphoenolpyruvate:2,4-bis(acetylamino)-2,4,6-trideoxy-beta-L-altropyranose transferase (phosphate-hydrolysing, 2,7-acetylamino-transfering, 2-carboxy-2-oxoethyl-forming) (EC 2.5.1.97), encoded by hhm:BN341_3140.
- 5,7-Bis(acetylamino)-3,5,7,9-tetradeoxy-L-glycero-alpha-L-manno-2-nonulopyranosonic acid + CTP → CMP-5,7-diacetamido-3,5,7,9-tetradeoxy-L-glycero-alpha-L-manno-non-2-ulopyranosonate + PPi + H+ in the cytosol. CTP:pseudaminate cytidylyltransferase (EC 2.7.7.81), encoded by hbi:HBZC1_10930.

Genes: hbi:HBZC1_15170, hbi:HBZC1_02720, hbi:HBZC1_10930, hhm:BN341_11460, hbi:HBZC1_05190, hhm:BN341_6220, hbi:HBZC1_15210, hfe:HFELIS_12380, hfe:HFELIS_06800, hhm:BN341_3120, hbi:HBZC1_10960, hhm:BN341_3140

Subsystem: Amino sugar and nucleotide sugar metabolism